One subsystem of Lactobacillus salivarius strain CCuG47826 (Tjmoutinho/Lactobacillus), a genome-scale metabolic model of Ligilactobacillus salivarius: 13 reactions and 16 genes.
The model file names no subsystems; reactions are grouped by the subsystem or pathway that their identifiers have in BiGG, VMH, KEGG or MetaCyc, so a group may be only a fragment of its pathway.

1. ATP:D-ribose 5-phosphotransferase, EC 2.7.1.15
   ATP + D-Ribose ⇌ ADP + H+ + ribose-5-phosphate  (cytosol)
   Genes: 1624__SBML_DOT<SBML_DOT__peg_._1634

2. ATP:D-ribose-5-phosphate diphosphotransferase, EC 2.7.6.1
   ATP + ribose-5-phosphate ⇌ AMP + H+ + PRPP  (cytosol)
   Genes: 1624__SBML_DOT<SBML_DOT__peg_._1527 or 1624__SBML_DOT<SBML_DOT__peg_._959

3. Sedoheptulose-7-phosphate:D-glyceraldehyde-3-phosphate glycolaldehyde transferase, EC 2.2.1.1
   Glyceraldehyde3-phosphate + Sedoheptulose7-phosphate ⇌ ribose-5-phosphate + D-Xylulose5-phosphate  (cytosol)
   Genes: 1624__SBML_DOT<SBML_DOT__peg_._1280

4. D-Ribose 1,5-phosphomutase, EC 5.4.2.2, 5.4.2.7
   Ribose 1-phosphate ⇌ ribose-5-phosphate  (cytosol)
   Genes: 1624__SBML_DOT<SBML_DOT__peg_._639

5. D-Ribulose-5-phosphate 3-epimerase, EC 5.1.3.1
   D-Ribulose5-phosphate ⇌ D-Xylulose5-phosphate  (cytosol)
   Genes: 1624__SBML_DOT<SBML_DOT__peg_._1199 or 1624__SBML_DOT<SBML_DOT__peg_._902

6. D-Xylulose 5-phosphate D-glyceraldehyde-3-phosphate-lyase (adding phosphate; acetyl-phosphate-forming), EC 4.1.2.22, 4.1.2.9
   Phosphate + D-Xylulose5-phosphate → H2O + Glyceraldehyde3-phosphate + Acetylphosphate  (cytosol)
   Genes: 1624__SBML_DOT<SBML_DOT__peg_._1288 or 1624__SBML_DOT<SBML_DOT__peg_._857

7. sedoheptulose-7-phosphate:D-glyceraldehyde-3-phosphate glyceronetransferase, EC 2.2.1.2
   Glyceraldehyde3-phosphate + Sedoheptulose7-phosphate ⇌ D-fructose-6-phosphate + D-Erythrose4-phosphate  (cytosol)
   Genes: 1624__SBML_DOT<SBML_DOT__peg_._1219 or 1624__SBML_DOT<SBML_DOT__peg_._1281

8. ATP:2-dehydro-3-deoxy-D-gluconate 6-phosphotransferase, EC 2.7.1.178, 2.7.1.45
   ATP + 2-keto-3-deoxygluconate ⇌ ADP + H+ + 2-Keto-3-deoxy-6-phosphogluconate  (cytosol)
   Genes: 1624__SBML_DOT<SBML_DOT__peg_._935

9. ATP:(R)-glycerate 2-phosphotransferase, EC 2.7.1.-, 2.7.1.165, 2.7.1.31
   ATP + Glycerate ⇌ ADP + H+ + 2-Phospho-D-glycerate  (cytosol)
   Genes: 1624__SBML_DOT<SBML_DOT__peg_._1003

10. Deoxyribokinase, EC 2.7.1.15
   ADP + H+ + deoxyribose-5-phosphate ⇌ ATP + Thyminose  (cytosol)
   Genes: 1624__SBML_DOT<SBML_DOT__peg_._1634

11. beta-D-Glucose-6-phosphate:NADP+ 1-oxoreductase, EC 1.1.1.49
   NADP + beta-D-Glucose 6-phosphate ⇌ NADPH + H+ + 6-phospho-D-glucono-1-5-lactone  (cytosol)
   Genes: 1624__SBML_DOT<SBML_DOT__peg_._1664

12. 6-Phospho-D-glucono-1,5-lactone lactonohydrolase, EC 3.1.1.31
   H2O + 6-phospho-D-glucono-1-5-lactone → H+ + 6-Phospho-D-gluconate  (cytosol)
   Genes: 1624__SBML_DOT<SBML_DOT__peg_._415

13. 6-Phospho-D-gluconate:NADP+ 2-oxidoreductase (decarboxylating), EC 1.1.1.351, 1.1.1.44
   NADP + 6-Phospho-D-gluconate → NADPH + CO2 + D-Ribulose5-phosphate  (cytosol)
   Genes: 1624__SBML_DOT<SBML_DOT__peg_._1843

Subsystem: Pentose phosphate pathway